1118057.3 (emmamglass/ProbioticsAndWomensHealth): Fatty Acid Degradation
Organism: Peptoniphilus grossensis ph5
5 reactions and 8 genes.
The model file names no subsystems; reactions are grouped by the subsystem or pathway that their identifiers have in BiGG, VMH, KEGG or MetaCyc, so a group may be only a fragment of its pathway.
The model names genes by KEGG entries, such as phar:NCTC13077_00445. These are probably homologs, not this organism's own genes.

- 2 Acetyl-CoA <=> Acetoacetyl-CoA + CoA in the cytosol. Acetyl-Coa C-Acyltransferase, Putative / 3-Ketoacyl-Coa Thiolase, Putative (EC 2.3.1.9), encoded by phar:NCTC13077_00445.
- RCHO + H2O + NAD <=> Fatty acid + NADH + 2 H+ in the cytosol. Aldehyde:NAD+ oxidoreductase (EC 1.2.1.3, 1.2.1.5), encoded by leo:AMK43_04410 or phar:NCTC13077_00186.
- FAD + Butyryl-CoA <=> Crotonyl-CoA + FADH2 in the cytosol. Butanoyl-CoA:oxygen 2-oxidoreductase (EC 1.3.3.6, 1.3.8.1, 1.3.99.-), encoded by fnu:FN1535 or ctc:CTC_01387 or phar:NCTC13077_00221.
- H2O + Crotonyl-CoA <=> (S)-3-Hydroxybutyryl-CoA in the cytosol. Probable Enoyl-Coa Hydratase/Isomerase (EC 4.2.1.-, 4.2.1.17, 4.2.1.55), encoded by phar:NCTC13077_00446 or caq:IM40_01880.
- FAD + H+ + Glutaryl-CoA <=> CO2 + Crotonyl-CoA + FADH2 in the cytosol. Glutaryl-CoA:(acceptor) 2,3-oxidoreductase (decarboxylating) (EC 1.3.99.7), no gene assigned.